Pentose and glucuronate interconversions in Lactobacillus reuteri lpuph
Subsystem of AGORA2 Lactobacillus reuteri lpuph, a genome-scale metabolic model of Lactobacillus reuteri lpuph, version 2.01. It holds 13 reactions and 21 genes.
Reactions are grouped by the subsystem they have in other AGORA2 strains.

reaction | equation | compartment | EC | gene rule | PMID
D-Arabinonate hydro-lyase | D-Arabinonate <=> 2-Dehydro-3-deoxy-D-xylonate + H2O | cytoplasm | - | WP_019253673.1 | -
L-arabinitol:NADP oxidoreductase | L-arabinitol + NADP+ <=> L-arabinose + H+ + NADPH | cytoplasm | 1.1.1.21 | ECQ_RS0106555 or ECQ_RS0110050 or ECQ_RS0101400 or ECQ_RS0100145 | -
L-arabinose isomerase | L-arabinose <=> L-Ribulose | cytoplasm | 5.3.1.4 | ECQ_RS0110060 or WP_003666596.1 | -
2-dehydro-3-deoxygluconokinase | 2-Dehydro-3-deoxy-D-gluconate + ATP => 2-Dehydro-3-deoxy-D-gluconate 6-phosphate + ADP + H+ | cytoplasm | 2.7.1.178, 2.7.1.45 | ECQ_RS0103285 or ECQ_RS0101130 | -
GDP-L-galactose phosphorylase | phosphate + GDP-L-galactose <=> D-galactopyranose 1-phosphate + GDP + H+ | cytoplasm | - | WP_019254038.1 | -
D-Galactono-1,4-lactone hydroxyacylhydrolase | gamma-D-Galactonolactone + H2O <=> D-Galactonate + H+ | cytoplasm | - | WP_003674660.1 | -
ATP:D-galacturonate 1-phosphotransferase | ATP + D-Galacturonate <=> ADP + D-Galacturonate 1-phosphate | cytoplasm | - | WP_019253082.1 | -
L-ribulose-5-phosphate 3-epimerase | L-Ribulose 5-phosphate <=> L-Xylulose 5-phosphate | cytoplasm | - | 863368.3.1570_38.peg | -
L-ribulose-phosphate 4-epimerase | L-Ribulose 5-phosphate <=> D-xylulose 5-phosphate(2-) | cytoplasm | 5.1.3.4 | ECQ_RS0110065 or WP_019254215.1 | -
Rhamnulose-1-phosphate aldolase (xylulose-1-phosphate) | L-Xylulose 1-phosphate => Dihydroxyacetone phosphate + glycolaldehyde | cytoplasm | 4.1.2.19 | ECQ_RS0106885 | -
UDP-4-deoxy-4-formamido-L-arabinose:undecaprenyl-phosphate 4-deoxy-4-formamido-L-arabinosyltransferase | Uridine 5-diphospho-beta-(4-deoxy-4-formamido-L-arabinose) + Undecaprenyl phosphate <=> Undecaprenyl phosphate alpha-L-Ara4FN + UDP | cytoplasm | - | ECQ_RS11090 | -
UDP galactose:undecaprenyl-phosphate galactose phosphotransferase | Undecaprenyl phosphate + UDP-D-galactose(2-) <=> alpha-D-Galactosyl-diphosphoundecaprenol + UMP | cytoplasm | - | ECQ_RS0101850 | -
xylose isomerase | aldehydo-D-xylose <=> D-xylulose | cytoplasm | 5.3.1.5 | WP_019253781.1 or ECQ_RS0107895 or WP_019253920.1 | -